One subsystem of EColiCore2 (ECC2) (klamt-lab/CommModelPy), a genome-scale metabolic model of an organism or community that the file does not name: 846 reactions (part 3 of 5).
The model file names no subsystems; reactions are grouped by the subsystem or pathway that their identifiers have in BiGG, VMH, KEGG or MetaCyc, so a group may be only a fragment of its pathway.

348. Exchange for 2ohph_c_ecoli1 from single species ecoli1 to exchange compartment
   2-Octaprenyl-6-hydroxyphenol [internal_Species] => Exchange compartment metabolite 2ohph [exchange] Closed in the default model.

349. Exchange for 3hddcoa_c_ecoli1 from single species ecoli1 to exchange compartment
   (S)-3-Hydroxydodecanoyl-CoA [internal_Species] => Exchange compartment metabolite 3hddcoa [exchange] Closed in the default model.

350. Exchange for aspsa_c_ecoli1 from single species ecoli1 to exchange compartment
   L-Aspartate4-semialdehyde [internal_Species] => Exchange compartment metabolite aspsa [exchange] Closed in the default model.

351. Exchange for frdp_c_ecoli1 from single species ecoli1 to exchange compartment
   Farnesyldiphosphate [internal_Species] => Exchange compartment metabolite frdp [exchange] Closed in the default model.

352. Exchange for 2mahmp_c_ecoli1 from single species ecoli1 to exchange compartment
   2-Methyl-4-amino-5-hydroxymethylpyrimidinediphosphate [internal_Species] => Exchange compartment metabolite 2mahmp [exchange] Closed in the default model.

353. Exchange for k_p_ecoli1 from single species ecoli1 to exchange compartment
   potassium [internal_Species] <=> Exchange compartment metabolite k [exchange]

354. Exchange for k_p_ecoli2 from single species ecoli2 to exchange compartment
   potassium [internal_Species] <=> Exchange compartment metabolite k [exchange]

355. Exchange for accoa_c_ecoli1 from single species ecoli1 to exchange compartment
   Acetyl-CoA [internal_Species] => Exchange compartment metabolite accoa [exchange] Closed in the default model.

356. Exchange for 2me4p_c_ecoli1 from single species ecoli1 to exchange compartment
   2-C-methyl-D-erythritol4-phosphate [internal_Species] => Exchange compartment metabolite 2me4p [exchange] Closed in the default model.

357. Exchange for 3ohcoa_c_ecoli1 from single species ecoli1 to exchange compartment
   3-Oxohexanoyl-CoA [internal_Species] => Exchange compartment metabolite 3ohcoa [exchange] Closed in the default model.

358. Exchange for pant__R_c_ecoli1 from single species ecoli1 to exchange compartment
   (R)-Pantoate [internal_Species] => Exchange compartment metabolite pant__R [exchange] Closed in the default model.

359. Exchange for glutrna_c_ecoli1 from single species ecoli1 to exchange compartment
   L-Glutamyl-tRNA(Glu) [internal_Species] => Exchange compartment metabolite glutrna [exchange] Closed in the default model.

360. Exchange for pram_c_ecoli1 from single species ecoli1 to exchange compartment
   5-Phospho-beta-D-ribosylamine [internal_Species] => Exchange compartment metabolite pram [exchange] Closed in the default model.

361. Exchange for egmeACP_c_ecoli1 from single species ecoli1 to exchange compartment
   Enoylglutaryl-[acyl-carrierprotein]methylester [internal_Species] => Exchange compartment metabolite egmeACP [exchange] Closed in the default model.

362. Exchange for 8aonn_c_ecoli1 from single species ecoli1 to exchange compartment
   8-Amino-7-oxononanoate [internal_Species] => Exchange compartment metabolite 8aonn [exchange] Closed in the default model.

363. Exchange for 2h3oppan_c_ecoli1 from single species ecoli1 to exchange compartment
   2-Hydroxy-3-oxopropanoate [internal_Species] => Exchange compartment metabolite 2h3oppan [exchange] Closed in the default model.

364. Exchange for 2p4c2me_c_ecoli1 from single species ecoli1 to exchange compartment
   2-phospho-4-(cytidine5#-diphospho)-2-C-methyl-D-erythritol [internal_Species] => Exchange compartment metabolite 2p4c2me [exchange] Closed in the default model.

365. Exchange for e4p_c_ecoli1 from single species ecoli1 to exchange compartment
   D-Erythrose4-phosphate [internal_Species] => Exchange compartment metabolite e4p [exchange] Closed in the default model.

366. Exchange for acser_c_ecoli1 from single species ecoli1 to exchange compartment
   O-Acetyl-L-serine [internal_Species] => Exchange compartment metabolite acser [exchange] Closed in the default model.

367. Exchange for cys__L_c_ecoli1 from single species ecoli1 to exchange compartment
   L-Cysteine [internal_Species] => Exchange compartment metabolite cys__L [exchange] Closed in the default model.

368. Exchange for nad_c_ecoli1 from single species ecoli1 to exchange compartment
   Nicotinamideadeninedinucleotide [internal_Species] => Exchange compartment metabolite nad [exchange] Closed in the default model.

369. Exchange for 2oph_c_ecoli1 from single species ecoli1 to exchange compartment
   2-Octaprenylphenol [internal_Species] => Exchange compartment metabolite 2oph [exchange] Closed in the default model.

370. Exchange for dhap_c_ecoli1 from single species ecoli1 to exchange compartment
   Dihydroxyacetonephosphate [internal_Species] => Exchange compartment metabolite dhap [exchange] Closed in the default model.

371. Exchange for 4adcho_c_ecoli1 from single species ecoli1 to exchange compartment
   4-amino-4-deoxychorismate [internal_Species] => Exchange compartment metabolite 4adcho [exchange] Closed in the default model.

372. Exchange for thf_c_ecoli1 from single species ecoli1 to exchange compartment
   5,6,7,8-Tetrahydrofolate [internal_Species] => Exchange compartment metabolite thf [exchange] Closed in the default model.

373. Exchange for mlthf_c_ecoli1 from single species ecoli1 to exchange compartment
   5,10-Methylenetetrahydrofolate [internal_Species] => Exchange compartment metabolite mlthf [exchange] Closed in the default model.

374. Exchange for 3ig3p_c_ecoli1 from single species ecoli1 to exchange compartment
   C#-(3-Indolyl)-glycerol3-phosphate [internal_Species] => Exchange compartment metabolite 3ig3p [exchange] Closed in the default model.

375. Exchange for q8_c_ecoli1 from single species ecoli1 to exchange compartment
   Ubiquinone-8 [internal_Species] => Exchange compartment metabolite q8 [exchange] Closed in the default model.

376. Exchange for dann_c_ecoli1 from single species ecoli1 to exchange compartment
   7,8-Diaminononanoate [internal_Species] => Exchange compartment metabolite dann [exchange] Closed in the default model.

377. Exchange for cbasp_c_ecoli1 from single species ecoli1 to exchange compartment
   N-Carbamoyl-L-aspartate [internal_Species] => Exchange compartment metabolite cbasp [exchange] Closed in the default model.

378. Exchange for ump_c_ecoli1 from single species ecoli1 to exchange compartment
   UMP [internal_Species] => Exchange compartment metabolite ump [exchange] Closed in the default model.

379. Exchange for grxrd_c_ecoli1 from single species ecoli1 to exchange compartment
   glutaredoxin(reduced) [internal_Species] => Exchange compartment metabolite grxrd [exchange] Closed in the default model.

380. Exchange for prbamp_c_ecoli1 from single species ecoli1 to exchange compartment
   1-(5-Phosphoribosyl)-AMP [internal_Species] => Exchange compartment metabolite prbamp [exchange] Closed in the default model.

381. Exchange for phthr_c_ecoli1 from single species ecoli1 to exchange compartment
   O-Phospho-4-hydroxy-L-threonine [internal_Species] => Exchange compartment metabolite phthr [exchange] Closed in the default model.

382. Exchange for ahcys_c_ecoli1 from single species ecoli1 to exchange compartment
   S-Adenosyl-L-homocysteine [internal_Species] => Exchange compartment metabolite ahcys [exchange] Closed in the default model.

383. Exchange for gar_c_ecoli1 from single species ecoli1 to exchange compartment
   N1-(5-Phospho-D-ribosyl)glycinamide [internal_Species] => Exchange compartment metabolite gar [exchange] Closed in the default model.

384. Exchange for pa161_c_ecoli1 from single species ecoli1 to exchange compartment
   1,2-dihexadec-9-enoyl-sn-glycerol3-phosphate [internal_Species] => Exchange compartment metabolite pa161 [exchange] Closed in the default model.

385. Exchange for q8h2_c_ecoli1 from single species ecoli1 to exchange compartment
   Ubiquinol-8 [internal_Species] => Exchange compartment metabolite q8h2 [exchange] Closed in the default model.

386. Exchange for rhcys_c_ecoli1 from single species ecoli1 to exchange compartment
   S-Ribosyl-L-homocysteine [internal_Species] => Exchange compartment metabolite rhcys [exchange] Closed in the default model.

387. Exchange for nadh_c_ecoli1 from single species ecoli1 to exchange compartment
   Nicotinamideadeninedinucleotide-reduced [internal_Species] => Exchange compartment metabolite nadh [exchange] Closed in the default model.

388. Exchange for 4fe4s_c_ecoli1 from single species ecoli1 to exchange compartment
   [4Fe-4S]iron-sulfurcluster [internal_Species] => Exchange compartment metabolite 4fe4s [exchange] Closed in the default model.

389. Exchange for dc2coa_c_ecoli1 from single species ecoli1 to exchange compartment
   trans-Dec-2-enoyl-CoA [internal_Species] => Exchange compartment metabolite dc2coa [exchange] Closed in the default model.

390. Exchange for glu5sa_c_ecoli1 from single species ecoli1 to exchange compartment
   L-Glutamate5-semialdehyde [internal_Species] => Exchange compartment metabolite glu5sa [exchange] Closed in the default model.

391. Exchange for kdolipid4_c_ecoli1 from single species ecoli1 to exchange compartment
   KDO-lipidIV(A) [internal_Species] => Exchange compartment metabolite kdolipid4 [exchange] Closed in the default model.

392. Exchange for damp_c_ecoli1 from single species ecoli1 to exchange compartment
   dAMP [internal_Species] => Exchange compartment metabolite damp [exchange] Closed in the default model.

393. Exchange for 4hbz_c_ecoli1 from single species ecoli1 to exchange compartment
   4-Hydroxybenzoate [internal_Species] => Exchange compartment metabolite 4hbz [exchange] Closed in the default model.

394. Exchange for glxBIO_c_ecoli1 from single species ecoli1 to exchange compartment
   glxBIO c [internal_Species] => Exchange compartment metabolite glxBIO [exchange] Closed in the default model.

395. Exchange for 3hhcoa_c_ecoli1 from single species ecoli1 to exchange compartment
   (S)-3-Hydroxyhexanoyl-CoA [internal_Species] => Exchange compartment metabolite 3hhcoa [exchange] Closed in the default model.

396. Exchange for uama_c_ecoli1 from single species ecoli1 to exchange compartment
   UDP-N-acetylmuramoyl-L-alanine [internal_Species] => Exchange compartment metabolite uama [exchange] Closed in the default model.

397. Exchange for acorn_c_ecoli1 from single species ecoli1 to exchange compartment
   N2-Acetyl-L-ornithine [internal_Species] => Exchange compartment metabolite acorn [exchange] Closed in the default model.

398. Exchange for pan4p_c_ecoli1 from single species ecoli1 to exchange compartment
   Pantetheine4#-phosphate [internal_Species] => Exchange compartment metabolite pan4p [exchange] Closed in the default model.

399. Exchange for phom_c_ecoli1 from single species ecoli1 to exchange compartment
   O-Phospho-L-homoserine [internal_Species] => Exchange compartment metabolite phom [exchange] Closed in the default model.

400. Exchange for 4per_c_ecoli1 from single species ecoli1 to exchange compartment
   4-Phospho-D-erythronate [internal_Species] => Exchange compartment metabolite 4per [exchange] Closed in the default model.

401. Exchange for 3mop_c_ecoli1 from single species ecoli1 to exchange compartment
   (S)-3-Methyl-2-oxopentanoate [internal_Species] => Exchange compartment metabolite 3mop [exchange] Closed in the default model.

402. Exchange for 23dhmb_c_ecoli1 from single species ecoli1 to exchange compartment
   (R)-2,3-Dihydroxy-3-methylbutanoate [internal_Species] => Exchange compartment metabolite 23dhmb [exchange] Closed in the default model.

403. Exchange for prfp_c_ecoli1 from single species ecoli1 to exchange compartment
   1-(5-Phosphoribosyl)-5-[(5-phosphoribosylamino)methylideneamino]imidazole-4-carboxamide [internal_Species] => Exchange compartment metabolite prfp [exchange] Closed in the default model.

404. Exchange for 3hhdcoa_c_ecoli1 from single species ecoli1 to exchange compartment
   (S)-3-Hydroxyhexadecanoyl-CoA [internal_Species] => Exchange compartment metabolite 3hhdcoa [exchange] Closed in the default model.

405. Exchange for udp_c_ecoli1 from single species ecoli1 to exchange compartment
   UDP [internal_Species] => Exchange compartment metabolite udp [exchange] Closed in the default model.

406. Exchange for cpmp_c_ecoli1 from single species ecoli1 to exchange compartment
   cyclicpyranopterinmonophosphate [internal_Species] => Exchange compartment metabolite cpmp [exchange] Closed in the default model.

407. Exchange for hgmeACP_c_ecoli1 from single species ecoli1 to exchange compartment
   3-Hydroxyglutaryl-[acyl-carrierprotein]methylester [internal_Species] => Exchange compartment metabolite hgmeACP [exchange] Closed in the default model.

408. Exchange for air_c_ecoli1 from single species ecoli1 to exchange compartment
   5-amino-1-(5-phospho-D-ribosyl)imidazole [internal_Species] => Exchange compartment metabolite air [exchange] Closed in the default model.

409. Exchange for b2coa_c_ecoli1 from single species ecoli1 to exchange compartment
   Crotonoyl-CoA [internal_Species] => Exchange compartment metabolite b2coa [exchange] Closed in the default model.

410. Exchange for his__L_c_ecoli1 from single species ecoli1 to exchange compartment
   L-Histidine [internal_Species] => Exchange compartment metabolite his__L [exchange] Closed in the default model.

411. Exchange for gmp_c_ecoli1 from single species ecoli1 to exchange compartment
   GMP [internal_Species] => Exchange compartment metabolite gmp [exchange] Closed in the default model.

412. Exchange for grxox_c_ecoli1 from single species ecoli1 to exchange compartment
   glutaredoxin(oxidized) [internal_Species] => Exchange compartment metabolite grxox [exchange] Closed in the default model.

413. Exchange for indole_c_ecoli1 from single species ecoli1 to exchange compartment
   Indole [internal_Species] => Exchange compartment metabolite indole [exchange] Closed in the default model.

414. Exchange for ahdt_c_ecoli1 from single species ecoli1 to exchange compartment
   2-Amino-4-hydroxy-6-(erythro-1,2,3-trihydroxypropyl)dihydropteridinetriphosphate [internal_Species] => Exchange compartment metabolite ahdt [exchange] Closed in the default model.

415. Exchange for orn_c_ecoli1 from single species ecoli1 to exchange compartment
   Ornithine [internal_Species] => Exchange compartment metabolite orn [exchange] Closed in the default model.

416. Exchange for iscu__2fe2s_c_ecoli1 from single species ecoli1 to exchange compartment
   IscUwithbound[2Fe-2S]cluster [internal_Species] => Exchange compartment metabolite iscu__2fe2s [exchange] Closed in the default model.

417. Exchange for pyr_c_ecoli1 from single species ecoli1 to exchange compartment
   Pyruvate [internal_Species] => Exchange compartment metabolite pyr [exchange] Closed in the default model.

418. Exchange for hx2coa_c_ecoli1 from single species ecoli1 to exchange compartment
   trans-Hex-2-enoyl-CoA [internal_Species] => Exchange compartment metabolite hx2coa [exchange] Closed in the default model.

419. Exchange for amp_c_ecoli1 from single species ecoli1 to exchange compartment
   AMP [internal_Species] => Exchange compartment metabolite amp [exchange] Closed in the default model.

420. Exchange for gam1p_c_ecoli1 from single species ecoli1 to exchange compartment
   D-Glucosamine1-phosphate [internal_Species] => Exchange compartment metabolite gam1p [exchange] Closed in the default model.

421. Exchange for dhor__S_c_ecoli1 from single species ecoli1 to exchange compartment
   (S)-Dihydroorotate [internal_Species] => Exchange compartment metabolite dhor__S [exchange] Closed in the default model.

422. Exchange for succ_p_ecoli1 from single species ecoli1 to exchange compartment
   Succinate [internal_Species] <=> Exchange compartment metabolite succ [exchange]

423. Exchange for succ_p_ecoli2 from single species ecoli2 to exchange compartment
   Succinate [internal_Species] <=> Exchange compartment metabolite succ [exchange]

424. Exchange for glyc__R_c_ecoli1 from single species ecoli1 to exchange compartment
   (R)-Glycerate [internal_Species] => Exchange compartment metabolite glyc__R [exchange] Closed in the default model.

425. Exchange for dha_c_ecoli1 from single species ecoli1 to exchange compartment
   Dihydroxyacetone [internal_Species] => Exchange compartment metabolite dha [exchange] Closed in the default model.

426. Exchange for grdp_c_ecoli1 from single species ecoli1 to exchange compartment
   Geranyldiphosphate [internal_Species] => Exchange compartment metabolite grdp [exchange] Closed in the default model.

427. Exchange for pap_c_ecoli1 from single species ecoli1 to exchange compartment
   Adenosine3#,5#-bisphosphate [internal_Species] => Exchange compartment metabolite pap [exchange] Closed in the default model.

428. Exchange for sl2a6o_c_ecoli1 from single species ecoli1 to exchange compartment
   N-Succinyl-2-L-amino-6-oxoheptanedioate [internal_Species] => Exchange compartment metabolite sl2a6o [exchange] Closed in the default model.

429. Exchange for xmp_c_ecoli1 from single species ecoli1 to exchange compartment
   Xanthosine5#-phosphate [internal_Species] => Exchange compartment metabolite xmp [exchange] Closed in the default model.

430. Exchange for dscl_c_ecoli1 from single species ecoli1 to exchange compartment
   dihydrosirohydrochlorin [internal_Species] => Exchange compartment metabolite dscl [exchange] Closed in the default model.

431. Exchange for asn__L_c_ecoli1 from single species ecoli1 to exchange compartment
   L-Asparagine [internal_Species] => Exchange compartment metabolite asn__L [exchange] Closed in the default model.

432. Exchange for 3dhq_c_ecoli1 from single species ecoli1 to exchange compartment
   3-Dehydroquinate [internal_Species] => Exchange compartment metabolite 3dhq [exchange] Closed in the default model.

433. Exchange for pep_c_ecoli1 from single species ecoli1 to exchange compartment
   Phosphoenolpyruvate [internal_Species] => Exchange compartment metabolite pep [exchange] Closed in the default model.

434. Exchange for cdp_c_ecoli1 from single species ecoli1 to exchange compartment
   CDP [internal_Species] => Exchange compartment metabolite cdp [exchange] Closed in the default model.

435. Exchange for ile__L_c_ecoli1 from single species ecoli1 to exchange compartment
   L-Isoleucine [internal_Species] => Exchange compartment metabolite ile__L [exchange] Closed in the default model.

436. Exchange for hdd2coa_c_ecoli1 from single species ecoli1 to exchange compartment
   trans-Hexadec-2-enoyl-CoA [internal_Species] => Exchange compartment metabolite hdd2coa [exchange] Closed in the default model.

437. Exchange for oaa_c_ecoli1 from single species ecoli1 to exchange compartment
   Oxaloacetate [internal_Species] => Exchange compartment metabolite oaa [exchange] Closed in the default model.

438. Exchange for glx_c_ecoli1 from single species ecoli1 to exchange compartment
   Glyoxylate [internal_Species] => Exchange compartment metabolite glx [exchange] Closed in the default model.

439. Exchange for na1_p_ecoli1 from single species ecoli1 to exchange compartment
   Sodium [internal_Species] => Exchange compartment metabolite na1 [exchange] Closed in the default model.

440. Exchange for argsuc_c_ecoli1 from single species ecoli1 to exchange compartment
   N(omega)-(L-Arginino)succinate [internal_Species] => Exchange compartment metabolite argsuc [exchange] Closed in the default model.

441. Exchange for citr__L_c_ecoli1 from single species ecoli1 to exchange compartment
   L-Citrulline [internal_Species] => Exchange compartment metabolite citr__L [exchange] Closed in the default model.

442. Exchange for ribflv_c_ecoli1 from single species ecoli1 to exchange compartment
   Riboflavin [internal_Species] => Exchange compartment metabolite ribflv [exchange] Closed in the default model.

443. Exchange for hco3_c_ecoli1 from single species ecoli1 to exchange compartment
   Bicarbonate [internal_Species] => Exchange compartment metabolite hco3 [exchange] Closed in the default model.

444. Exchange for udcpdp_c_ecoli1 from single species ecoli1 to exchange compartment
   Undecaprenyldiphosphate [internal_Species] => Exchange compartment metabolite udcpdp [exchange] Closed in the default model.

445. Exchange for prbatp_c_ecoli1 from single species ecoli1 to exchange compartment
   1-(5-Phosphoribosyl)-ATP [internal_Species] => Exchange compartment metabolite prbatp [exchange] Closed in the default model.

446. Exchange for hdceap_c_ecoli1 from single species ecoli1 to exchange compartment
   Hexadecanoyl-phosphate(n-C16:1) [internal_Species] => Exchange compartment metabolite hdceap [exchange] Closed in the default model.

447. Exchange for prlp_c_ecoli1 from single species ecoli1 to exchange compartment
   5-[(5-phospho-1-deoxyribulos-1-ylamino)methylideneamino]-1-(5-phosphoribosyl)imidazole-4-carboxamide [internal_Species] => Exchange compartment metabolite prlp [exchange] Closed in the default model.

448. Exchange for lys__L_c_ecoli1 from single species ecoli1 to exchange compartment
   L-Lysine [internal_Species] => Exchange compartment metabolite lys__L [exchange] Closed in the default model.

449. Exchange for acg5p_c_ecoli1 from single species ecoli1 to exchange compartment
   N-Acetyl-L-glutamyl5-phosphate [internal_Species] => Exchange compartment metabolite acg5p [exchange] Closed in the default model.

450. Exchange for ddcacoa_c_ecoli1 from single species ecoli1 to exchange compartment
   Dodecanoyl-CoA(n-C12:0CoA) [internal_Species] => Exchange compartment metabolite ddcacoa [exchange] Closed in the default model.

451. Exchange for fgam_c_ecoli1 from single species ecoli1 to exchange compartment
   N2-Formyl-N1-(5-phospho-D-ribosyl)glycinamide [internal_Species] => Exchange compartment metabolite fgam [exchange] Closed in the default model.

452. Exchange for ACP_c_ecoli1 from single species ecoli1 to exchange compartment
   acylcarrierprotein [internal_Species] => Exchange compartment metabolite ACP [exchange] Closed in the default model.

453. Exchange for 3psme_c_ecoli1 from single species ecoli1 to exchange compartment
   5-O-(1-Carboxyvinyl)-3-phosphoshikimate [internal_Species] => Exchange compartment metabolite 3psme [exchange] Closed in the default model.

454. Exchange for palmACP_c_ecoli2 from single species ecoli2 to exchange compartment
   Palmitoyl-ACP(n-C16:0ACP) [internal_Species] => Exchange compartment metabolite palmACP [exchange] Closed in the default model.

455. Exchange for 13dpg_c_ecoli2 from single species ecoli2 to exchange compartment
   3-Phospho-D-glyceroylphosphate [internal_Species] => Exchange compartment metabolite 13dpg [exchange] Closed in the default model.

456. Exchange for 3c3hmp_c_ecoli2 from single species ecoli2 to exchange compartment
   3-Carboxy-3-hydroxy-4-methylpentanoate [internal_Species] => Exchange compartment metabolite 3c3hmp [exchange] Closed in the default model.

457. Exchange for dpcoa_c_ecoli2 from single species ecoli2 to exchange compartment
   Dephospho-CoA [internal_Species] => Exchange compartment metabolite dpcoa [exchange] Closed in the default model.

458. Exchange for thr__L_c_ecoli2 from single species ecoli2 to exchange compartment
   L-Threonine [internal_Species] => Exchange compartment metabolite thr__L [exchange] Closed in the default model.

459. Exchange for pmeACP_c_ecoli2 from single species ecoli2 to exchange compartment
   Pimeloyl-[acyl-carrierprotein]methylester [internal_Species] => Exchange compartment metabolite pmeACP [exchange] Closed in the default model.

460. Exchange for dd2coa_c_ecoli2 from single species ecoli2 to exchange compartment
   trans-Dodec-2-enoyl-CoA [internal_Species] => Exchange compartment metabolite dd2coa [exchange] Closed in the default model.

461. Exchange for adn_c_ecoli2 from single species ecoli2 to exchange compartment
   Adenosine [internal_Species] => Exchange compartment metabolite adn [exchange] Closed in the default model.

462. Exchange for 2obut_c_ecoli2 from single species ecoli2 to exchange compartment
   2-Oxobutanoate [internal_Species] => Exchange compartment metabolite 2obut [exchange] Closed in the default model.

463. Exchange for 2dda7p_c_ecoli2 from single species ecoli2 to exchange compartment
   2-Dehydro-3-deoxy-D-arabino-heptonate7-phosphate [internal_Species] => Exchange compartment metabolite 2dda7p [exchange] Closed in the default model.

464. Exchange for 26dap__M_c_ecoli2 from single species ecoli2 to exchange compartment
   meso-2,6-Diaminoheptanedioate [internal_Species] => Exchange compartment metabolite 26dap__M [exchange] Closed in the default model.

465. Exchange for 4abz_c_ecoli2 from single species ecoli2 to exchange compartment
   4-Aminobenzoate [internal_Species] => Exchange compartment metabolite 4abz [exchange] Closed in the default model.

466. Exchange for mdhdhf_c_ecoli2 from single species ecoli2 to exchange compartment
   (2R,4S)-2-methyl-2,4-dihydroxydihydrofuran-3-one [internal_Species] => Exchange compartment metabolite mdhdhf [exchange] Closed in the default model.

467. Exchange for ddcaACP_c_ecoli2 from single species ecoli2 to exchange compartment
   Dodecanoyl-ACP(n-C12:0ACP) [internal_Species] => Exchange compartment metabolite ddcaACP [exchange] Closed in the default model.

468. Exchange for scl_c_ecoli2 from single species ecoli2 to exchange compartment
   sirohydrochlorin [internal_Species] => Exchange compartment metabolite scl [exchange] Closed in the default model.

469. Exchange for 4pasp_c_ecoli2 from single species ecoli2 to exchange compartment
   4-Phospho-L-aspartate [internal_Species] => Exchange compartment metabolite 4pasp [exchange] Closed in the default model.

470. Exchange for mqn8_c_ecoli2 from single species ecoli2 to exchange compartment
   Menaquinone8 [internal_Species] => Exchange compartment metabolite mqn8 [exchange] Closed in the default model.

471. Exchange for pnto__R_c_ecoli2 from single species ecoli2 to exchange compartment
   (R)-Pantothenate [internal_Species] => Exchange compartment metabolite pnto__R [exchange] Closed in the default model.

472. Exchange for fmn_c_ecoli2 from single species ecoli2 to exchange compartment
   FMN [internal_Species] => Exchange compartment metabolite fmn [exchange] Closed in the default model.

473. Exchange for bmoco1gdp_c_ecoli2 from single species ecoli2 to exchange compartment
   bis-molybdopterinmono-guaninedinucleotide [internal_Species] => Exchange compartment metabolite bmoco1gdp [exchange] Closed in the default model.

474. Exchange for 3hmrsACP_c_ecoli2 from single species ecoli2 to exchange compartment
   (R)-3-Hydroxytetradecanoyl-[acyl-carrierprotein] [internal_Species] => Exchange compartment metabolite 3hmrsACP [exchange] Closed in the default model.

475. Exchange for utp_c_ecoli2 from single species ecoli2 to exchange compartment
   UTP [internal_Species] => Exchange compartment metabolite utp [exchange] Closed in the default model.

476. Exchange for 3ophb_c_ecoli2 from single species ecoli2 to exchange compartment
   3-Octaprenyl-4-hydroxybenzoate [internal_Species] => Exchange compartment metabolite 3ophb [exchange] Closed in the default model.

477. Exchange for moadcoo_c_ecoli2 from single species ecoli2 to exchange compartment
   MoaDProteinwithcarboxylate [internal_Species] => Exchange compartment metabolite moadcoo [exchange] Closed in the default model.

478. Exchange for pdx5p_c_ecoli2 from single species ecoli2 to exchange compartment
   Pyridoxine5#-phosphate [internal_Species] => Exchange compartment metabolite pdx5p [exchange] Closed in the default model.

479. Exchange for kdo_c_ecoli2 from single species ecoli2 to exchange compartment
   3-Deoxy-D-manno-2-octulosonate [internal_Species] => Exchange compartment metabolite kdo [exchange] Closed in the default model.

480. Exchange for dxyl5p_c_ecoli2 from single species ecoli2 to exchange compartment
   1-deoxy-D-xylulose5-phosphate [internal_Species] => Exchange compartment metabolite dxyl5p [exchange] Closed in the default model.

481. Exchange for 2mecdp_c_ecoli2 from single species ecoli2 to exchange compartment
   2-C-methyl-D-erythritol2,4-cyclodiphosphate [internal_Species] => Exchange compartment metabolite 2mecdp [exchange] Closed in the default model.

482. Exchange for cpppg3_c_ecoli2 from single species ecoli2 to exchange compartment
   CoproporphyrinogenIII [internal_Species] => Exchange compartment metabolite cpppg3 [exchange] Closed in the default model.

483. Exchange for trnaglu_c_ecoli2 from single species ecoli2 to exchange compartment
   tRNA(Glu) [internal_Species] => Exchange compartment metabolite trnaglu [exchange] Closed in the default model.

484. Exchange for nadph_c_ecoli2 from single species ecoli2 to exchange compartment
   Nicotinamideadeninedinucleotidephosphate-reduced [internal_Species] => Exchange compartment metabolite nadph [exchange] Closed in the default model.

485. Exchange for alac__S_c_ecoli2 from single species ecoli2 to exchange compartment
   (S)-2-Acetolactate [internal_Species] => Exchange compartment metabolite alac__S [exchange] Closed in the default model.

486. Exchange for iscs_c_ecoli2 from single species ecoli2 to exchange compartment
   IscSsulfuracceptorprotein [internal_Species] => Exchange compartment metabolite iscs [exchange] Closed in the default model.

487. Exchange for moadamp_c_ecoli2 from single species ecoli2 to exchange compartment
   MoaDProteinwithboundAMP [internal_Species] => Exchange compartment metabolite moadamp [exchange] Closed in the default model.

488. Exchange for aps_c_ecoli2 from single species ecoli2 to exchange compartment
   Adenosine5#-phosphosulfate [internal_Species] => Exchange compartment metabolite aps [exchange] Closed in the default model.

489. Exchange for 2ahbut_c_ecoli2 from single species ecoli2 to exchange compartment
   (S)-2-Aceto-2-hydroxybutanoate [internal_Species] => Exchange compartment metabolite 2ahbut [exchange] Closed in the default model.

490. Exchange for atp_c_ecoli2 from single species ecoli2 to exchange compartment
   ATP [internal_Species] => Exchange compartment metabolite atp [exchange] Closed in the default model.

491. Exchange for 5aizc_c_ecoli2 from single species ecoli2 to exchange compartment
   5-amino-1-(5-phospho-D-ribosyl)imidazole-4-carboxylate [internal_Species] => Exchange compartment metabolite 5aizc [exchange] Closed in the default model.

492. Exchange for ddca_c_ecoli2 from single species ecoli2 to exchange compartment
   Dodecanoate(n-C12:0) [internal_Species] => Exchange compartment metabolite ddca [exchange] Closed in the default model.

493. Exchange for thmmp_c_ecoli2 from single species ecoli2 to exchange compartment
   Thiaminmonophosphate [internal_Species] => Exchange compartment metabolite thmmp [exchange] Closed in the default model.

494. Exchange for r1p_c_ecoli2 from single species ecoli2 to exchange compartment
   alpha-D-Ribose1-phosphate [internal_Species] => Exchange compartment metabolite r1p [exchange] Closed in the default model.

495. Exchange for icit_c_ecoli2 from single species ecoli2 to exchange compartment
   Isocitrate [internal_Species] => Exchange compartment metabolite icit [exchange] Closed in the default model.

496. Exchange for prpp_c_ecoli2 from single species ecoli2 to exchange compartment
   5-Phospho-alpha-D-ribose1-diphosphate [internal_Species] => Exchange compartment metabolite prpp [exchange] Closed in the default model.

497. Exchange for occoa_c_ecoli2 from single species ecoli2 to exchange compartment
   Octanoyl-CoA(n-C8:0CoA) [internal_Species] => Exchange compartment metabolite occoa [exchange] Closed in the default model.

498. Exchange for ru5p__D_c_ecoli2 from single species ecoli2 to exchange compartment
   D-Ribulose5-phosphate [internal_Species] => Exchange compartment metabolite ru5p__D [exchange] Closed in the default model.

499. Exchange for skm5p_c_ecoli2 from single species ecoli2 to exchange compartment
   Shikimate5-phosphate [internal_Species] => Exchange compartment metabolite skm5p [exchange] Closed in the default model.

500. Exchange for dhpmp_c_ecoli2 from single species ecoli2 to exchange compartment
   Dihydroneopterinmonophosphate [internal_Species] => Exchange compartment metabolite dhpmp [exchange] Closed in the default model.

501. Exchange for gcald_c_ecoli2 from single species ecoli2 to exchange compartment
   Glycolaldehyde [internal_Species] => Exchange compartment metabolite gcald [exchange] Closed in the default model.

502. Exchange for ckdo_c_ecoli2 from single species ecoli2 to exchange compartment
   CMP-3-deoxy-D-manno-octulosonate [internal_Species] => Exchange compartment metabolite ckdo [exchange] Closed in the default model.

503. Exchange for aicar_c_ecoli2 from single species ecoli2 to exchange compartment
   5-Amino-1-(5-Phospho-D-ribosyl)imidazole-4-carboxamide [internal_Species] => Exchange compartment metabolite aicar [exchange] Closed in the default model.

504. Exchange for fpram_c_ecoli2 from single species ecoli2 to exchange compartment
   2-(Formamido)-N1-(5-phospho-D-ribosyl)acetamidine [internal_Species] => Exchange compartment metabolite fpram [exchange] Closed in the default model.

505. Exchange for uaagmda_c_ecoli2 from single species ecoli2 to exchange compartment
   Undecaprenyl-diphospho-N-acetylmuramoyl-(N-acetylglucosamine)-L-ala-D-glu-meso-2,6-diaminopimeloyl-D-ala-D-ala [internal_Species] => Exchange compartment metabolite uaagmda [exchange] Closed in the default model.

506. Exchange for dad__2_c_ecoli2 from single species ecoli2 to exchange compartment
   Deoxyadenosine [internal_Species] => Exchange compartment metabolite dad__2 [exchange] Closed in the default model.

507. Exchange for hdcoa_c_ecoli2 from single species ecoli2 to exchange compartment
   Hexadecenoyl-CoA(n-C16:1CoA) [internal_Species] => Exchange compartment metabolite hdcoa [exchange] Closed in the default model.

508. Exchange for 3hocoa_c_ecoli2 from single species ecoli2 to exchange compartment
   (S)-3-Hydroxyoctanoyl-CoA [internal_Species] => Exchange compartment metabolite 3hocoa [exchange] Closed in the default model.

509. Exchange for arg__L_c_ecoli2 from single species ecoli2 to exchange compartment
   L-Arginine [internal_Species] => Exchange compartment metabolite arg__L [exchange] Closed in the default model.

510. Exchange for hcys__L_c_ecoli2 from single species ecoli2 to exchange compartment
   L-Homocysteine [internal_Species] => Exchange compartment metabolite hcys__L [exchange] Closed in the default model.

511. Exchange for uacgam_c_ecoli2 from single species ecoli2 to exchange compartment
   UDP-N-acetyl-D-glucosamine [internal_Species] => Exchange compartment metabolite uacgam [exchange] Closed in the default model.

512. Exchange for dcacoa_c_ecoli2 from single species ecoli2 to exchange compartment
   Decanoyl-CoA(n-C10:0CoA) [internal_Species] => Exchange compartment metabolite dcacoa [exchange] Closed in the default model.

513. Exchange for sl26da_c_ecoli2 from single species ecoli2 to exchange compartment
   N-Succinyl-LL-2,6-diaminoheptanedioate [internal_Species] => Exchange compartment metabolite sl26da [exchange] Closed in the default model.

514. Exchange for alaala_c_ecoli2 from single species ecoli2 to exchange compartment
   D-Alanyl-D-alanine [internal_Species] => Exchange compartment metabolite alaala [exchange] Closed in the default model.

515. Exchange for tdcoa_c_ecoli2 from single species ecoli2 to exchange compartment
   Tetradecanoyl-CoA(n-C14:0CoA) [internal_Species] => Exchange compartment metabolite tdcoa [exchange] Closed in the default model.

Subsystem: Transport